One carbon pool by folate in Clostridioides difficile R20291
Subsystem of Clostridium difficile R20291 (csbl/Jenior_CdifficileGENRE_2021), a genome-scale metabolic model of Clostridioides difficile R20291. It holds 5 reactions and 6 genes.
The model file names no subsystems; reactions are grouped by the subsystem or pathway that their identifiers have in BiGG, VMH, KEGG or MetaCyc, so a group may be only a fragment of its pathway.

- NADP + 5-Methyltetrahydrofolate <=> NADPH + H+ + 5-10-Methylenetetrahydrofolate in the cytosol. 5-methyltetrahydrofolate:NADP+ oxidoreductase (EC 1.5.1.20), encoded by 645463.3.peg.706.
- NADP + 5-10-Methylenetetrahydrofolate <=> NADPH + 5-10-Methenyltetrahydrofolate in the cytosol. 5,10-methylenetetrahydrofolate:NADP+ oxidoreductase (EC 1.5.1.5), encoded by 645463.3.peg.704 and 645463.3.peg.704.
- 2 H+ + Tetrahydrofolate + N-Formyl-GAR <=> H2O + 5-10-Methenyltetrahydrofolate + GAR in the cytosol. N2-Formyl-N1-(5-phospho-D-ribosyl)glycinamide formyltransferase (EC 2.1.2.2), encoded by 645463.3.peg.233.
- NAD + 5-Methyltetrahydrofolate <=> NADH + H+ + 5-10-Methylenetetrahydrofolate in the cytosol. 5-methyltetrahydrofolate:NAD+ oxidoreductase (EC 1.5.1.20), encoded by 645463.3.peg.706.
- NADP + Tetrahydrofolate <=> NADPH + H+ + Dihydrofolate in the cytosol. 5,6,7,8-Tetrahydrofolate:NADP+ oxidoreductase (EC 1.5.1.3), encoded by 645463.3.peg.2865 or 645463.3.peg.58 or 645463.3.peg.2866.

Genes: 645463.3.peg.706, 645463.3.peg.704, 645463.3.peg.233, 645463.3.peg.2865, 645463.3.peg.58, 645463.3.peg.2866